Reactions with no subsystem in Clostridioides difficile 630 (part 2 of 3)
Subsystem of Clostridium_difficile_630_SEED_model (csbl/Jenior_CdifficileGENRE_2021), a genome-scale metabolic model of Clostridioides difficile 630. It holds 334 reactions and 246 genes.

95. Lysophospholipase L1 (2-acylglycerophosphoglycerol, n-C16:1) (periplasm) (rxn08814_c0), EC 3.1.1.5
   H2O + 1-Acyl-sn-glycero-3-phosphoglycerol hexadec-9-enoyl <=> H+ + Glycerophosphoglycerol + hexadecenoate  (cytosol_0)
   Genes: (fig|272563.8.peg.618 or fig|272563.8.peg.1647) or fig|272563.8.peg.1645

96. Lysophospholipase L2 (2-acylglycerophosphoglycerol, n-C12:0) (rxn08845_c0), EC 3.1.1.5
   H2O + 2-Acyl-sn-glycero-3-phosphoglycerol dodecanoyl <=> H+ + ddca + Glycerophosphoglycerol  (cytosol_0)
   Genes: (fig|272563.8.peg.618 or fig|272563.8.peg.1647) or fig|272563.8.peg.1645

97. Lysophospholipase L1 (2-acylglycerophosphoglycerol, n-C12:0) (periplasm) (rxn08810_c0), EC 3.1.1.5
   H2O + 1-Acyl-sn-glycero-3-phosphoglycerol dodecanoyl <=> H+ + ddca + Glycerophosphoglycerol  (cytosol_0)
   Genes: (fig|272563.8.peg.618 or fig|272563.8.peg.1647) or fig|272563.8.peg.1645

98. Lysophospholipase L1 (2-acylglycerophosphoglycerol, n-C18:0) (periplasm) (rxn08815_c0), EC 3.1.1.5
   H2O + 1-Acyl-sn-glycero-3-phosphoglycerol octadecanoyl <=> H+ + ocdca + Glycerophosphoglycerol  (cytosol_0)
   Genes: (fig|272563.8.peg.618 or fig|272563.8.peg.1647) or fig|272563.8.peg.1645

99. Lysophospholipase L2 (2-acylglycerophosphoglycerol, n-C18:0) (rxn08850_c0), EC 3.1.1.5
   H2O + 2-Acyl-sn-glycero-3-phosphoglycerol octadecanoyl <=> H+ + ocdca + Glycerophosphoglycerol  (cytosol_0)
   Genes: (fig|272563.8.peg.618 or fig|272563.8.peg.1647) or fig|272563.8.peg.1645

100. Phospholipase A2 (phosphatidylglycerol, n-C18:0) (periplasm) (rxn09163_c0), EC 3.1.1.4
   H+ + ocdca + 1-Acyl-sn-glycero-3-phosphoglycerol octadecanoyl => H2O + Phosphatidylglycerol dioctadecanoyl  (cytosol_0)
   Genes: unknown gene

101. stearoyl-cardiolipin synthase (rxn10336_c0)
   2 Phosphatidylglycerol dioctadecanoyl => Glycerol + Stearoylcardiolipin (B. subtilis)  (cytosol_0)
   Genes: unknown gene

102. Phospholipase A2 (phosphatidate, n-C18:0) (periplasm) (rxn09149_c0), EC 3.1.1.4
   2 H+ + 1-octadecanoyl-sn-glycerol 3-phosphate + ocdca => H2O + 1,2-dioctadecanoyl-sn-glycerol 3-phosphate  (cytosol_0)
   Genes: unknown gene

103. CDP-diacylglycerol synthetase (n-C18:0) (rxn08311_c0), EC 2.7.7.41
   CTP + 1,2-dioctadecanoyl-sn-glycerol 3-phosphate <=> PPi + H+ + CDP-1,2-dioctadecanoylglycerol  (cytosol_0)
   Genes: fig|272563.8.peg.2247

104. diacylglycerol kinase (n-C18:0) (rxn08299_c0), EC 2.7.1.107
   ATP + 1,2-Diacyl-sn-glycerol dioctadecanoyl <=> ADP + 1,2-dioctadecanoyl-sn-glycerol 3-phosphate  (cytosol_0)
   Genes: fig|272563.8.peg.2559

105. Phospholipase A1 (phosphatidylethanolamine, n-C18:0) (periplasm) (rxn09135_c0), EC 3.1.1.32
   2-Acyl-sn-glycero-3-phosphoethanolamine (n-C18:0) + H+ + ocdca => H2O + phosphatidylethanolamine dioctadecanoyl  (cytosol_0)
   Genes: unknown gene

106. Lysophospholipase L1 (2-acylglycerophosphoglycerol, n-C14:1) (periplasm) (rxn08812_c0), EC 3.1.1.5
   H2O + 1-Acyl-sn-glycero-3-phosphoglycerol tetradec-7-enoyl <=> H+ + Glycerophosphoglycerol + tetradecenoate  (cytosol_0)
   Genes: (fig|272563.8.peg.1647 or fig|272563.8.peg.618) or fig|272563.8.peg.1645

107. Lysophospholipase L2 (2-acylglycerophosphoglycerol, n-C14:0) (rxn08846_c0), EC 3.1.1.5
   H2O + 2-Acyl-sn-glycero-3-phosphoglycerol tetradecanoyl <=> H+ + Glycerophosphoglycerol + Myristic acid  (cytosol_0)
   Genes: (fig|272563.8.peg.618 or fig|272563.8.peg.1647) or fig|272563.8.peg.1645

108. Lysophospholipase L2 (2-acylglycerophosphoglycerol, n-C18:1) (rxn08851_c0), EC 3.1.1.5
   H2O + 2-Acyl-sn-glycero-3-phosphoglycerol octadec-11-enoyl <=> H+ + Glycerophosphoglycerol + octadecenoate  (cytosol_0)
   Genes: (fig|272563.8.peg.618 or fig|272563.8.peg.1647) or fig|272563.8.peg.1645

109. Lysophospholipase L1 (2-acylglycerophosphoglycerol, n-C14:0) (periplasm) (rxn08811_c0), EC 3.1.1.5
   H2O + 1-Acyl-sn-glycero-3-phosphoglycerol tetradecanoyl <=> H+ + Glycerophosphoglycerol + Myristic acid  (cytosol_0)
   Genes: (fig|272563.8.peg.1647 or fig|272563.8.peg.618) or fig|272563.8.peg.1645

110. Lysophospholipase L1 (2-acylglycerophosphoglycerol, n-C18:1) (periplasm) (rxn08816_c0), EC 3.1.1.5
   H2O + 1-Acyl-sn-glycero-3-phosphoglycerol octadec-11-enoyl <=> H+ + Glycerophosphoglycerol + octadecenoate  (cytosol_0)
   Genes: (fig|272563.8.peg.618 or fig|272563.8.peg.1647) or fig|272563.8.peg.1645

111. Lysophospholipase L2 (2-acylglycerophosphoglycerol, n-C16:1) (rxn08849_c0), EC 3.1.1.5
   H2O + 2-Acyl-sn-glycero-3-phosphoglycerol hexadec-9-enoyl <=> H+ + Glycerophosphoglycerol + hexadecenoate  (cytosol_0)
   Genes: (fig|272563.8.peg.1647 or fig|272563.8.peg.618) or fig|272563.8.peg.1645

112. fatty-acid--CoA ligase (hexadecenoate), peroxisomal (rxn09450_c0)
   ATP + CoA + hexadecenoate => PPi + AMP + Hexadecenoyl-CoA  (cytosol_0)
   Genes: fig|272563.8.peg.3114

113. fatty-acid--CoA ligase (octadecenoate) (rxn09448_c0)
   ATP + CoA + octadecenoate => PPi + AMP + Octadecenoyl-CoA  (cytosol_0)
   Genes: fig|272563.8.peg.3114

114. anteisoheptadecanoyl-CDPdiacylglycerol-serine O-phosphatidyltransferase (rxn10227_c0), EC 2.7.8.8
   L-Serine + CDP-1,2-dianteisoheptadecanoylglycerol => CMP + Dianteisoheptadecanoylphosphatidylserine + 2 H+  (cytosol_0)
   Genes: unknown gene

115. anteisoheptadecanoyl-phosphatidylserine decarboxylase (rxn10233_c0), EC 4.1.1.65
   2 H+ + Dianteisoheptadecanoylphosphatidylserine => CO2 + Dianteisoheptadecanoylphosphatidylethanolamine  (cytosol_0)
   Genes: unknown gene

116. 12-methyl-tetra-decanoyl-ACP:[acyl-carrier-protein] transferase (rxn05451_c0), EC 2.3.1.0
   CoA + 2 H+ + 12-methyl-tetra-decanoyl-ACP <=> fa4coa + ACP  (cytosol_0)
   Genes: fig|272563.8.peg.1240

117. 12-methyl-tridecanoyl-ACP:[acyl-carrier-protein] transferase (rxn05455_c0), EC 2.3.1.0
   CoA + 2 H+ + 12-methyl-tridecanoyl-ACP <=> fa1coa + ACP  (cytosol_0)
   Genes: fig|272563.8.peg.1240

118. 15-methyl-hexa-decanoyl-ACP:[acyl-carrier-protein] transferase (rxn05454_c0), EC 2.3.1.0
   CoA + 2 H+ + 15-methyl-hexa-decanoyl-ACP <=> fa11coa + ACP  (cytosol_0)
   Genes: fig|272563.8.peg.1240

119. 3-methylbutanoyl-CoA:[acyl-carrier-protein] transferase (rxn05383_c0), EC 2.3.1.0
   Isovaleryl-CoA + ACP <=> CoA + H+ + isovaleryl-ACP  (cytosol_0)
   Genes: fig|272563.8.peg.1240

120. 3-methylbutanoyl-ACP:malonyl-[acyl-carrier-protein] C-acyltransferase (decarboxylating) (rxn05384_c0), EC 2.3.1.0
   Malonyl-acyl-carrierprotein- + isovaleryl-ACP => CO2 + ACP + 5-methyl-3-oxo-hexanoyl-ACP  (cytosol_0)
   Genes: fig|272563.8.peg.1243 and fig|272563.8.peg.1238

121. 5-methyl-3-oxo-hexanoyl-ACP:NADP+ oxidoreductase (rxn05385_c0), EC 1.1.1.0
   H+ + NADPH + 5-methyl-3-oxo-hexanoyl-ACP => NADP + 5-methyl-3-hydroxy-hexanoyl-ACP  (cytosol_0)
   Genes: unknown gene

122. 5-methyl-3-hydroxy-hexanoyl-ACP hydro-lyase (rxn05386_c0), EC 4.2.1.0
   5-methyl-3-hydroxy-hexanoyl-ACP => H2O + 5-methyl-trans-hex-2-enoyl-ACP  (cytosol_0)
   Genes: unknown gene

123. 5-methyl-trans-hex-2-enoyl-ACP:NADP+ oxidoreductase (A-specific) (rxn05387_c0), EC 1.3.1.0
   NADPH + H+ + 5-methyl-trans-hex-2-enoyl-ACP => 5-methyl-hexanoyl-ACP + NADP  (cytosol_0)
   Genes: unknown gene

124. 5-methyl-hexanoyl-ACP:malonyl-[acyl-carrier-protein] C-acyltransferase (decarboxylating) (rxn05388_c0), EC 2.3.1.0
   Malonyl-acyl-carrierprotein- + 5-methyl-hexanoyl-ACP => CO2 + ACP + 7-methyl-3-oxo-octanoyl-ACP  (cytosol_0)
   Genes: fig|272563.8.peg.1238 and fig|272563.8.peg.1243

125. 7-methyl-3-oxo-octanoyl-ACP:NADP+ oxidoreductase (rxn05389_c0), EC 1.1.1.0
   H+ + NADPH + 7-methyl-3-oxo-octanoyl-ACP => 7-methyl-3-hydroxy-octanoyl-ACP + NADP  (cytosol_0)
   Genes: unknown gene

126. 7-methyl-3-hydroxy-octanoyl-ACP hydro-lyase (rxn05390_c0), EC 4.2.1.0
   7-methyl-3-hydroxy-octanoyl-ACP => H2O + 7-methyl-trans-oct-2-enoyl-ACP  (cytosol_0)
   Genes: unknown gene

127. 7-methyl-trans-oct-2-enoyl-ACP:NADP+ oxidoreductase (A-specific) (rxn05391_c0), EC 1.3.1.0
   7-methyl-trans-oct-2-enoyl-ACP + NADPH + H+ => 7-methyl-octanoyl-ACP + NADP  (cytosol_0)
   Genes: unknown gene

128. 7-methyl-octanoyl-ACP:malonyl-[acyl-carrier-protein] C-acyltransferase (decarboxylating) (rxn05392_c0), EC 2.3.1.0
   Malonyl-acyl-carrierprotein- + 7-methyl-octanoyl-ACP => CO2 + ACP + 9-methyl-3-oxo-decanoyl-ACP  (cytosol_0)
   Genes: fig|272563.8.peg.1243 and fig|272563.8.peg.1238

129. 9-methyl-3-oxo-decanoyl-ACP:NADP+ oxidoreductase (rxn05393_c0), EC 1.1.1.0
   NADPH + 9-methyl-3-oxo-decanoyl-ACP + H+ => 9-methyl-3-hydroxy-decanoyl-ACP + NADP  (cytosol_0)
   Genes: unknown gene

130. 9-methyl-3-hydroxy-decanoyl-ACP hydro-lyase (rxn05394_c0), EC 4.2.1.0
   9-methyl-3-hydroxy-decanoyl-ACP => H2O + 9-methyl-trans-dec-2-enoyl-ACP  (cytosol_0)
   Genes: unknown gene

131. 9-methyl-trans-dec-2-enoyl-ACP:NAD+ oxidoreductase (A-specific) (rxn05441_c0), EC 1.3.1.0
   NADH + 9-methyl-trans-dec-2-enoyl-ACP + H+ => 9-methyl-decanoyl-ACP + NAD  (cytosol_0)
   Genes: unknown gene

132. 9-methyl-decanoyl-ACP:malonyl-[acyl-carrier-protein] C-acyltransferase (decarboxylating) (rxn05396_c0), EC 2.3.1.0
   Malonyl-acyl-carrierprotein- + 9-methyl-decanoyl-ACP => CO2 + ACP + 11-methyl-3-oxo-dodecanoyl-ACP  (cytosol_0)
   Genes: fig|272563.8.peg.1243 and fig|272563.8.peg.1238

133. 11-methyl-3-oxo-dodecanoyl-ACP:NADP+ oxidoreductase (rxn05397_c0), EC 1.1.1.0
   H+ + 11-methyl-3-oxo-dodecanoyl-ACP + NADPH => NADP + 11-methyl-3-hydroxy-dodecanoyl-ACP  (cytosol_0)
   Genes: unknown gene

134. 11-methyl-3-hydroxy-dodecanoyl-ACP hydro-lyase (rxn05398_c0), EC 4.2.1.0
   11-methyl-3-hydroxy-dodecanoyl-ACP => 11-methyl-trans-dodec-2-enoyl-ACP + H2O  (cytosol_0)
   Genes: unknown gene

135. 11-methyl-trans-dodec-2-enoyl-ACP:NAD+ oxidoreductase (A-specific) (rxn05442_c0), EC 1.3.1.0
   NADH + H+ + 11-methyl-trans-dodec-2-enoyl-ACP => NAD + 11-methyl-dodecanoyl-ACP  (cytosol_0)
   Genes: unknown gene

136. 11-methyl-dodecanoyl-ACP:malonyl-[acyl-carrier-protein] C-acyltransferase (decarboxylating) (rxn05400_c0), EC 2.3.1.0
   Malonyl-acyl-carrierprotein- + 11-methyl-dodecanoyl-ACP => CO2 + ACP + 13-methyl-3-oxo-tetra-decanoyl-ACP  (cytosol_0)
   Genes: fig|272563.8.peg.1243 and fig|272563.8.peg.1238

137. 13-methyl-3-oxo-tetra-decanoyl-ACP:NADP+ oxidoreductase (rxn05401_c0), EC 1.1.1.0
   NADPH + H+ + 13-methyl-3-oxo-tetra-decanoyl-ACP => 13-methyl-3-hydroxy-tetra-decanoyl-ACP + NADP  (cytosol_0)
   Genes: unknown gene

138. 13-methyl-3-hydroxy-tetra-decanoyl-ACP hydro-lyase (rxn05402_c0), EC 4.2.1.0
   13-methyl-3-hydroxy-tetra-decanoyl-ACP => 13-methyl-trans-tetra-dec-2-enoyl-ACP + H2O  (cytosol_0)
   Genes: unknown gene

139. 13-methyl-trans-tetra-dec-2-enoyl-ACP:NAD+ oxidoreductase (A-specific) (rxn05443_c0), EC 1.3.1.0
   NADH + H+ + 13-methyl-trans-tetra-dec-2-enoyl-ACP => 13-methyl-tetra-decanoyl-ACP + NAD  (cytosol_0)
   Genes: unknown gene

140. 13-methyl-tetra-decanoyl-ACP:malonyl-[acyl-carrier-protein] C-acyltransferase (decarboxylating) (rxn05404_c0), EC 2.3.1.0
   Malonyl-acyl-carrierprotein- + 13-methyl-tetra-decanoyl-ACP => CO2 + ACP + 15-methyl-3-oxo-hexa-decanoyl-ACP  (cytosol_0)
   Genes: fig|272563.8.peg.1238 and fig|272563.8.peg.1243

141. 15-methyl-3-oxo-hexa-decanoyl-ACP:NADP+ oxidoreductase (rxn05405_c0), EC 1.1.1.0
   H+ + NADPH + 15-methyl-3-oxo-hexa-decanoyl-ACP => 15-methyl-3-hydroxy-hexa-decanoyl-ACP + NADP  (cytosol_0)
   Genes: unknown gene

142. 15-methyl-3-hydroxy-hexa-decanoyl-ACP hydro-lyase (rxn05406_c0), EC 4.2.1.0
   15-methyl-3-hydroxy-hexa-decanoyl-ACP => 15-methyl-trans-hexa-dec-2-enoyl-ACP + H2O  (cytosol_0)
   Genes: unknown gene

143. 15-methyl-trans-hexa-dec-2-enoyl-ACP:NADP+ oxidoreductase (A-specific) (rxn05407_c0), EC 1.3.1.0
   NADPH + H+ + 15-methyl-trans-hexa-dec-2-enoyl-ACP => NADP + 15-methyl-hexa-decanoyl-ACP  (cytosol_0)
   Genes: unknown gene

144. 4-methyl-3-oxo-hexanoyl-ACP:NADP+ oxidoreductase (rxn05360_c0), EC 1.1.1.0
   4-methyl-3-oxo-hexanoyl-ACP + NADPH + H+ => 4-methyl-3-hydroxy-hexanoyl-ACP + NADP  (cytosol_0)
   Genes: unknown gene

145. 4-methyl-3-hydroxy-hexanoyl-ACP hydro-lyase (rxn05361_c0), EC 4.2.1.0
   4-methyl-3-hydroxy-hexanoyl-ACP => 4-methyl-trans-hex-2-enoyl-ACP + H2O  (cytosol_0)
   Genes: unknown gene

146. 4-methyl-trans-hex-2-enoyl-ACP:NADP+ oxidoreductase (A-specific) (rxn05362_c0), EC 1.3.1.0
   H+ + 4-methyl-trans-hex-2-enoyl-ACP + NADPH => NADP + 4-methyl-hexanoyl-ACP  (cytosol_0)
   Genes: unknown gene

147. 4-methyl-hexanoyl-ACP:malonyl-[acyl-carrier-protein] C-acyltransferase (decarboxylating) (rxn05363_c0), EC 2.3.1.0
   Malonyl-acyl-carrierprotein- + 4-methyl-hexanoyl-ACP => CO2 + ACP + 6-methyl-3-oxo-octanoyl-ACP  (cytosol_0)
   Genes: fig|272563.8.peg.1243 and fig|272563.8.peg.1238

148. 6-methyl-3-oxo-octanoyl-ACP:NADP+ oxidoreductase (rxn05364_c0), EC 1.1.1.0
   6-methyl-3-oxo-octanoyl-ACP + NADPH + H+ => 6-methyl-3-hydroxy-octanoyl-ACP + NADP  (cytosol_0)
   Genes: unknown gene

149. 6-methyl-3-hydroxy-octanoyl-ACP hydro-lyase (rxn05365_c0), EC 4.2.1.0
   6-methyl-3-hydroxy-octanoyl-ACP => H2O + 6-methyl-trans-oct-2-enoyl-ACP  (cytosol_0)
   Genes: unknown gene

150. 6-methyl-trans-oct-2-enoyl-ACP:NAD+ oxidoreductase (A-specific) (rxn05434_c0), EC 1.3.1.0
   H+ + NADH + 6-methyl-trans-oct-2-enoyl-ACP => NAD + 6-methyl-octanoyl-ACP  (cytosol_0)
   Genes: unknown gene

151. 6-methyl-octanoyl-ACP:malonyl-[acyl-carrier-protein] C-acyltransferase (decarboxylating) (rxn05367_c0), EC 2.3.1.0
   Malonyl-acyl-carrierprotein- + 6-methyl-octanoyl-ACP => CO2 + ACP + 8-methyl-3-oxo-decanoyl-ACP  (cytosol_0)
   Genes: fig|272563.8.peg.1243 and fig|272563.8.peg.1238

152. 8-methyl-3-oxo-decanoyl-ACP:NADP+ oxidoreductase (rxn05368_c0), EC 1.1.1.0
   NADPH + H+ + 8-methyl-3-oxo-decanoyl-ACP => NADP + 8-methyl-3-hydroxy-decanoyl-ACP  (cytosol_0)
   Genes: unknown gene

153. 8-methyl-3-hydroxy-decanoyl-ACP hydro-lyase (rxn05369_c0), EC 4.2.1.0
   8-methyl-3-hydroxy-decanoyl-ACP => 8-methyl-trans-dec-2-enoyl-ACP + H2O  (cytosol_0)
   Genes: unknown gene

154. 8-methyl-trans-dec-2-enoyl-ACP:NAD+ oxidoreductase (A-specific) (rxn05435_c0), EC 1.3.1.0
   H+ + 8-methyl-trans-dec-2-enoyl-ACP + NADH => NAD + 8-methyl-decanoyl-ACP  (cytosol_0)
   Genes: unknown gene

155. 8-methyl-decanoyl-ACP:malonyl-[acyl-carrier-protein] C-acyltransferase (decarboxylating) (rxn05371_c0), EC 2.3.1.0
   Malonyl-acyl-carrierprotein- + 8-methyl-decanoyl-ACP => CO2 + ACP + 10-methyl-3-oxo-dodecanoyl-ACP  (cytosol_0)
   Genes: fig|272563.8.peg.1243 and fig|272563.8.peg.1238

156. 10-methyl-3-oxo-dodecanoyl-ACP:NADP+ oxidoreductase (rxn05372_c0), EC 1.1.1.0
   NADPH + 10-methyl-3-oxo-dodecanoyl-ACP + H+ => NADP + 10-methyl-3-hydroxy-dodecanoyl-ACP  (cytosol_0)
   Genes: unknown gene

157. 10-methyl-3-hydroxy-dodecanoyl-ACP hydro-lyase (rxn05373_c0), EC 4.2.1.0
   10-methyl-3-hydroxy-dodecanoyl-ACP => 10-methyl-trans-dodec-2-enoyl-ACP + H2O  (cytosol_0)
   Genes: unknown gene

158. 10-methyl-trans-dodec-2-enoyl-ACP:NADP+ oxidoreductase (A-specific) (rxn05374_c0), EC 1.3.1.0
   10-methyl-trans-dodec-2-enoyl-ACP + NADPH + H+ => NADP + 10-methyl-dodecanoyl-ACP  (cytosol_0)
   Genes: unknown gene

159. 10-methyl-dodecanoyl-ACP:malonyl-[acyl-carrier-protein] C-acyltransferase (decarboxylating) (rxn05375_c0), EC 2.3.1.0
   Malonyl-acyl-carrierprotein- + 10-methyl-dodecanoyl-ACP => CO2 + ACP + 12-methyl-3-oxo-tetra-decanoyl-ACP  (cytosol_0)
   Genes: fig|272563.8.peg.1243 and fig|272563.8.peg.1238

160. 12-methyl-3-oxo-tetra-decanoyl-ACP:NADP+ oxidoreductase (rxn05376_c0), EC 1.1.1.0
   12-methyl-3-oxo-tetra-decanoyl-ACP + NADPH + H+ => NADP + 12-methyl-3-hydroxy-tetra-decanoyl-ACP  (cytosol_0)
   Genes: unknown gene

161. 12-methyl-3-hydroxy-tetra-decanoyl-ACP hydro-lyase (rxn05377_c0), EC 4.2.1.0
   12-methyl-3-hydroxy-tetra-decanoyl-ACP => H2O + 12-methyl-trans-tetra-dec-2-enoyl-ACP  (cytosol_0)
   Genes: unknown gene

162. 12-methyl-trans-tetra-dec-2-enoyl-ACP:NAD+ oxidoreductase (A-specific) (rxn05437_c0), EC 1.3.1.0
   NADH + 12-methyl-trans-tetra-dec-2-enoyl-ACP + H+ => 12-methyl-tetra-decanoyl-ACP + NAD  (cytosol_0)
   Genes: unknown gene

163. 12-methyl-tetra-decanoyl-ACP:malonyl-[acyl-carrier-protein] C-acyltransferase (decarboxylating) (rxn05379_c0), EC 2.3.1.0
   Malonyl-acyl-carrierprotein- + 12-methyl-tetra-decanoyl-ACP => CO2 + ACP + 14-methyl-3-oxo-hexa-decanoyl-ACP  (cytosol_0)
   Genes: fig|272563.8.peg.1243 and fig|272563.8.peg.1238

164. 14-methyl-3-oxo-hexa-decanoyl-ACP:NADP+ oxidoreductase (rxn05380_c0), EC 1.1.1.0
   NADPH + H+ + 14-methyl-3-oxo-hexa-decanoyl-ACP => 14-methyl-3-hydroxy-hexa-decanoyl-ACP + NADP  (cytosol_0)
   Genes: unknown gene

165. 14-methyl-3-hydroxy-hexa-decanoyl-ACP hydro-lyase (rxn05381_c0), EC 4.2.1.0
   14-methyl-3-hydroxy-hexa-decanoyl-ACP => H2O + 14-methyl-trans-hexa-dec-2-enoyl-ACP  (cytosol_0)
   Genes: unknown gene

166. 14-methyl-trans-hexa-dec-2-enoyl-ACP:NADP+ oxidoreductase (A-specific) (rxn05382_c0), EC 1.3.1.0
   14-methyl-trans-hexa-dec-2-enoyl-ACP + NADPH + H+ => 14-methyl-hexa-decanoyl-ACP + NADP  (cytosol_0)
   Genes: unknown gene

167. citrate hydroxymutase (rxn00973_c0), EC 4.2.1.3
   Citrate <=> Isocitrate  (cytosol_0)
   Genes: unknown genes and fig|272563.8.peg.871 and unknown gene

168. DNA replication (rxn13783_c0)
   => DNA replication  (cytosol_0)
   Genes: fig|272563.8.peg.3717 and fig|272563.8.peg.24 and fig|272563.8.peg.3664 and fig|272563.8.peg.2596 and fig|272563.8.peg.348 and fig|272563.8.peg.14 and fig|272563.8.peg.1360 and fig|272563.8.peg.10 and fig|272563.8.peg.1339 and unknown genes and fig|272563.8.peg.2710 and (fig|272563.8.peg.3083 or fig|272563.8.peg.3838 or fig|272563.8.peg.3388) and fig|272563.8.peg.1361 and fig|272563.8.peg.3559 and unknown genes and (fig|272563.8.peg.2183 or fig|272563.8.peg.1314) and unknown genes and fig|272563.8.peg.9 and fig|272563.8.peg.13

169. anteisopentadecanoyl-UDP-glucosyltransferase (monoglucosyl) (rxn10287_c0)
   UDP-glucose + 1,2-Dianteisopentadecanoyl-sn-glycerol <=> UDP + Monoglucosyl-1,2 dianteisopentadecanoylglycerol  (cytosol_0)
   Genes: fig|272563.8.peg.2852

170. anteisopentadecanoyl-UDP-glucosyltransferase (diglucosyl) (rxn10278_c0)
   UDP-glucose + Monoglucosyl-1,2 dianteisopentadecanoylglycerol <=> UDP + Diglucosyl-1,2 dianteisopentadecanoylglycerol  (cytosol_0)
   Genes: fig|272563.8.peg.2852

171. Deoxylimonate A-ring-lactonohydrolase (rxn06488_c0), EC 3.1.1.46
   H2O + Deoxylimonate <=> H+ + Deoxylimononic acid D-ring-lactone  (cytosol_0)
   Genes: fig|272563.8.peg.618 or fig|272563.8.peg.1647

172. rxn03463 (rxn03463_c0), EC 2.4.99.8
   CMP-N-acetylneuraminate + GT1a <=> CMP + H+ + GQ1  (cytosol_0)
   Genes: fig|272563.8.peg.1264

173. Acylneuraminyl hydrolase (rxn03465_c0), EC 3.2.1.18
   Neu5Ac + GT1b <=> H2O + GQ1  (cytosol_0)
   Genes: fig|272563.8.peg.409 or fig|272563.8.peg.856

174. ATP:nucleoside-phosphate phosphotransferase (rxn05814_c0), EC 2.7.4.4
   ATP + Nucleoside phosphate <=> ADP + NDP  (cytosol_0)
   Genes: fig|272563.8.peg.2713

175. myristoyl-lipoteichoic acid synthesis (n=24), unlinked, D-alanine substituted (rxn10317_c0)
   24 ATP + 24 D-Alanine + Myristoyllipoteichoic acid (n=24), linked, unsubstituted => 24 PPi + 24 AMP + 50 H+ + Myristoyllipoteichoic acid (n=24), linked, D-alanine substituted  (cytosol_0)
   Genes: fig|272563.8.peg.2983

176. diacylglycerol kinase (n-C14:1) (rxn08296_c0), EC 2.7.1.107
   ATP + 1,2-Diacyl-sn-glycerol ditetradec-7-enoyl <=> ADP + 1,2-ditetradec-7-enoyl-sn-glycerol 3-phosphate  (cytosol_0)
   Genes: fig|272563.8.peg.2559

177. CDP-diacylglycerol synthetase (n-C14:1) (rxn08308_c0), EC 2.7.7.41
   CTP + 1,2-ditetradec-7-enoyl-sn-glycerol 3-phosphate <=> PPi + H+ + CDP-1,2-ditetradec-7-enoylglycerol  (cytosol_0)
   Genes: fig|272563.8.peg.2247

178. O3 acetyl L serine thiosulfate 2 amino 2 carboxyethyltransferase reducing L cysteine forming (rxn05733_c0), EC 2.5.1.47, 2.5.1.49
   H2S2O3 + O-Acetyl-L-serine + trdrd => Acetate + H+ + Sulfite + L-Cysteine + trdox  (cytosol_0)
   Genes: fig|272563.8.peg.1670

179. sulphite reductase (rxn05902_c0), EC 1.8.7.1
   3 H2O + H2S + 3 Oxidizedferredoxin <=> 6 H+ + Sulfite + 3 Reducedferredoxin  (cytosol_0)
   Genes: fig|272563.8.peg.2550

180. pyruvate ferredoxin oxidoreductase (rxn05938_c0), EC 1.2.7.1
   CO2 + Acetyl-CoA + H+ + Reducedferredoxin <=> CoA + Pyruvate + Oxidizedferredoxin  (cytosol_0)
   Genes: fig|272563.8.peg.2806

181. 2-Acetolactate pyruvate-lyase (carboxylating) (rxn02185_c0), EC 2.2.1.6
   TPP + ALCTT <=> Pyruvate + 2-Hydroxyethyl-ThPP  (cytosol_0)
   Genes: unknown gene and fig|272563.8.peg.1641

182. (S)-2-Aceto-2-hydroxybutanoate pyruvate-lyase (carboxylating) (rxn03194_c0), EC 2.2.1.6
   2-Oxobutyrate + 2-Hydroxyethyl-ThPP <=> TPP + 2-Aceto-2-hydroxybutanoate  (cytosol_0)
   Genes: unknown gene and fig|272563.8.peg.1641

183. quinone reductase (rxn08976_c0), EC 1.6.5.2, 1.6.5.3
   NADH + H+ + 2-Demethylmenaquinone 8 => NAD + 2-Demethylmenaquinol 8  (cytosol_0)
   Genes: fig|272563.8.peg.2663 or fig|272563.8.peg.1886

184. rxn02687 (rxn02687_c0), EC 1.1.1.379, 1.2.1.-
   NAD + (R)-Mandelate <=> NADH + H+ + Benzoylformate  (cytosol_0)
   Genes: fig|272563.8.peg.3377

185. 4-methyl-pentanoyl-ACP:malonyl-[acyl-carrier-protein] C-acyltransferase (decarboxylating) (rxn05413_c0), EC 2.3.1.0
   Malonyl-acyl-carrierprotein- + 4-methyl-pentanoyl-ACP => CO2 + ACP + 6-methyl-3-oxo-heptanoyl-ACP  (cytosol_0)
   Genes: fig|272563.8.peg.1238 and fig|272563.8.peg.1243

186. anteisoheptadecanoyl-UDP-glucosyltransferase (monoglucosyl) (rxn10284_c0)
   UDP-glucose + 1,2-Dianteisoheptadecanoyl-sn-glycerol <=> UDP + Monoglucosyl-1,2 dianteisoheptadecanoylglycerol  (cytosol_0)
   Genes: fig|272563.8.peg.2852

187. anteisoheptadecanoyl-UDP-glucosyltransferase (diglucosyl) (rxn10275_c0)
   UDP-glucose + Monoglucosyl-1,2 dianteisoheptadecanoylglycerol <=> UDP + Diglucosyl-1,2 dianteisoheptadecanoylglycerol  (cytosol_0)
   Genes: fig|272563.8.peg.2852

188. anteisoheptadecanoyl-lipoteichoic acid synthesis (n=24), linked, unsubstituted (rxn10293_c0), EC 2.7.8.12
   24 CDPglycerol + Diglucosyl-1,2 dianteisoheptadecanoylglycerol => 24 H+ + 24 CMP + Anteisoheptadecanoyllipoteichoic acid (n=24), linked, unsubstituted  (cytosol_0)
   Genes: unknown gene

189. anteisoheptadecanoyl-lipoteichoic acid synthesis (n=24), unlinked, D-alanine substituted (rxn10320_c0)
   24 ATP + 24 D-Alanine + Anteisoheptadecanoyllipoteichoic acid (n=24), linked, unsubstituted => 24 PPi + 24 AMP + 48 H+ + Anteisoheptadecanoyllipoteichoic acid (n=24), linked, D-alanine substituted  (cytosol_0)
   Genes: fig|272563.8.peg.2983

190. anteisoheptadecanoyl-lipoteichoic acid synthesis (n=24), linked, N-acetylglucosamine substituted (rxn10311_c0), EC 2.7.8.-
   Anteisoheptadecanoyllipoteichoic acid (n=24), linked, unsubstituted + 24 UDP-N-acetylglucosamine => 24 UDP + Anteisoheptadecanoyllipoteichoic acid (n=24), linked, N-acetyl-D-glucosamine  (cytosol_0)
   Genes: unknown gene

191. anteisoheptadecanoyl-lipoteichoic acid synthesis (n=24), linked, glucose substituted (rxn10302_c0), EC 2.4.1.52
   24 UDP-glucose + Anteisoheptadecanoyllipoteichoic acid (n=24), linked, unsubstituted => Anteisoheptadecanoyllipoteichoic acid (n=24), linked, glucose substituted + 24 UDP  (cytosol_0)
   Genes: unknown gene

192. reduced riboflavin NAD plus oxidoreductase (rxn08521_c0), EC 1.5.1.30, 1.5.1.41
   NADH + 2 H+ + Riboflavin <=> NAD + Reduced riboflavin  (cytosol_0)
   Genes: fig|272563.8.peg.757

193. NAD kinase (dTTP) (rxn10060_c0), EC 2.7.1.23
   NAD + TTP <=> NADP + H+ + dTDP  (cytosol_0)
   Genes: fig|272563.8.peg.1101

194. methionyl aminopeptidase (rxn12638_c0)
   H2O + gly-pro-L => Glycine + L-Proline  (cytosol_0)
   Genes: (fig|272563.8.peg.1673 or fig|272563.8.peg.106) or fig|272563.8.peg.1365 or (fig|272563.8.peg.2736 or fig|272563.8.peg.2607 or fig|272563.8.peg.2464)

195. FACOAL150(anteiso) (rxn05248_c0), EC 6.2.1.3
   ATP + CoA + fa4 => PPi + AMP + fa4coa  (cytosol_0)
   Genes: fig|272563.8.peg.3114

196. lactate oxidation (rxn08792_c0), EC 1.1.2.3
   L-Lactate + Ubiquinone-8 => Pyruvate + Ubiquinol-8  (cytosol_0)
   Genes: fig|272563.8.peg.2278

197. 6-methyl-heptanoyl-ACP:malonyl-[acyl-carrier-protein] C-acyltransferase (decarboxylating) (rxn05417_c0), EC 2.3.1.0
   Malonyl-acyl-carrierprotein- + 6-methyl-heptanoyl-ACP => CO2 + ACP + 8-methyl-3-oxo-nonanoyl-ACP  (cytosol_0)
   Genes: fig|272563.8.peg.1243 and fig|272563.8.peg.1238

198. isopentadecanoyl-Diacylglycerol kinase (rxn10256_c0), EC 2.7.1.107
   ATP + 1,2-Diisopentadecanoyl-sn-glycerol <=> ADP + 1,2-diisopentadecanoyl-sn-glycerol 3-phosphate  (cytosol_0)
   Genes: fig|272563.8.peg.2559

199. isopentadecanoyl-phosphatidate cytidylyltransferase (rxn10223_c0), EC 2.7.7.41
   CTP + 1,2-diisopentadecanoyl-sn-glycerol 3-phosphate <=> PPi + H+ + CDP-1,2-diisopentadecanoylglycerol  (cytosol_0)
   Genes: fig|272563.8.peg.2247

200. Biuret amidohydrolase (rxn03848_c0), EC 3.5.1.84
   H2O + H+ + Biuret <=> CO2 + NH3 + Urea  (cytosol_0)
   Genes: fig|272563.8.peg.1842 or fig|272563.8.peg.2709

201. diacylglycerol kinase (n-C18:1) (rxn08300_c0), EC 2.7.1.107
   ATP + 1,2-Diacyl-sn-glycerol dioctadec-11-enoyl <=> ADP + 1,2-dioctadec-11-enoyl-sn-glycerol 3-phosphate  (cytosol_0)
   Genes: fig|272563.8.peg.2559

202. CDP-diacylglycerol synthetase (n-C18:1) (rxn08312_c0), EC 2.7.7.41
   CTP + 1,2-dioctadec-11-enoyl-sn-glycerol 3-phosphate <=> PPi + H+ + CDP-1,2-dioctadec-11-enoylglycerol  (cytosol_0)
   Genes: fig|272563.8.peg.2247

203. diacylglycerol kinase (n-C16:0) (rxn08297_c0), EC 2.7.1.107
   ATP + 1,2-Diacyl-sn-glycerol dihexadecanoyl <=> ADP + 1,2-dihexadecanoyl-sn-glycerol 3-phosphate  (cytosol_0)
   Genes: fig|272563.8.peg.2559

204. CDP-diacylglycerol synthetase (n-C16:0) (rxn08309_c0), EC 2.7.7.41
   CTP + 1,2-dihexadecanoyl-sn-glycerol 3-phosphate <=> PPi + H+ + CDP-1,2-dihexadecanoylglycerol  (cytosol_0)
   Genes: fig|272563.8.peg.2247

205. isopentadecanoyl-lipoteichoic acid synthesis (n=24), unlinked, D-alanine substituted (rxn10322_c0)
   24 ATP + 24 D-Alanine + Isopentadecanoyllipoteichoic acid (n=24), linked, unsubstituted => 24 PPi + 24 AMP + 48 H+ + Isopentadecanoyllipoteichoic acid (n=24), linked, D-alanine substituted  (cytosol_0)
   Genes: fig|272563.8.peg.2983

206. guanylate kinase (GMP:dATP) (rxn09562_c0)
   H+ + dATP + GMP <=> GDP + dADP  (cytosol_0)
   Genes: fig|272563.8.peg.2713

207. rxn03282 (rxn03282_c0), EC 1.1.1.1
   NAD + 5beta-Cholestane-3alpha,7alpha,26-triol <=> NADH + H+ + 3alpha,7alpha-Dihydroxy-5beta-cholestan-26-al  (cytosol_0)
   Genes: fig|272563.8.peg.3249 or fig|272563.8.peg.3150 or fig|272563.8.peg.3111 or fig|272563.8.peg.354

208. RNA transcription (rxn13784_c0)
   => RNA transcription  (cytosol_0)
   Genes: (fig|272563.8.peg.1527 or fig|272563.8.peg.1570) and unknown gene and fig|272563.8.peg.113 and unknown genes and fig|272563.8.peg.1312 and fig|272563.8.peg.77 and fig|272563.8.peg.3857 and unknown genes and fig|272563.8.peg.78 and fig|272563.8.peg.1373

209. isotetradecanoyl-UDP-glucosyltransferase (monoglucosyl) (rxn10285_c0)
   UDP-glucose + 1,2-Diisotetradecanoyl-sn-glycerol <=> UDP + Monoglucosyl-1,2 diisotetradecanoylglycerol  (cytosol_0)
   Genes: fig|272563.8.peg.2852

210. isotetradecanoyl-UDP-glucosyltransferase (diglucosyl) (rxn10276_c0)
   UDP-glucose + Monoglucosyl-1,2 diisotetradecanoylglycerol <=> UDP + Diglucosyl-1,2 diisotetradecanoylglycerol  (cytosol_0)
   Genes: fig|272563.8.peg.2852

211. Lysophospholipase L1 (2-acylglycerophosphotidate, n-C14:1) (periplasm) (rxn08798_c0), EC 3.1.1.5
   H2O + 1-tetradec-7-enoyl-sn-glycerol 3-phosphate => 2 H+ + Glycerol-3-phosphate + tetradecenoate  (cytosol_0)
   Genes: (fig|272563.8.peg.1647 or fig|272563.8.peg.618) or fig|272563.8.peg.1645

212. N-Methylhexanamide amidohydrolase (rxn02584_c0), EC 3.5.1.39
   H2O + N-Methylhexanamide <=> Methanamine + Hexanoate  (cytosol_0)
   Genes: fig|272563.8.peg.1481

213. alpha-D-Hexose 1-phosphate 1,6-phosphomutase (rxn02379_c0), EC 5.4.2.2
   alpha-D-Hexose 1-phosphate <=> alpha-D-Hexose 6-phosphate  (cytosol_0)
   Genes: fig|272563.8.peg.2304 or fig|272563.8.peg.3273

214. aldehyde dehydrogenase (aminoacetaldehyde, NAD) (rxn05735_c0)
   H2O + NAD + Aminoacetaldehyde => NADH + Glycine + 2 H+  (cytosol_0)
   Genes: fig|272563.8.peg.2321

215. Acetyl-CoA:maltose O-acetyltransferase (rxn01133_c0), EC 2.3.1.79
   Acetyl-CoA + Maltose => CoA + Acetyl-maltose  (cytosol_0)
   Genes: fig|272563.8.peg.911